Nicotinate and nicotinamide metabolism in Mycoplasma gallisepticum WI01_2001.043-13-2P
Subsystem of Path2Models BMID000000142232, a genome-scale metabolic model of Mycoplasma gallisepticum WI01_2001.043-13-2P. It holds 6 reactions and 3 genes.
The model assigns no subsystems; reactions are grouped by the KEGG pathway of their KEGG reaction, so a group may be only a fragment of its pathway. Arrows are two-way because the pipeline did not curate directions.

reaction | equation | compartment | EC | gene rule | PMID
Nicotinate D-ribonucleoside:orthophosphate ribosyltransferase | H(+) + nicotinate + alpha-D-ribose 1-phosphate(2-) <=> beta-D-ribosylnicotinate + phosphate | intracellular | 2.4.2.1 | HFMG01WIA_4389 | -
ATP:nicotinamide-nucleotide adenylyltransferase | H(+) + nicotinate beta-D-ribonucleotide + ATP <=> diphosphate(3-) + deamido-NAD(2-) | intracellular | 2.7.7.1, 2.7.7.18 | HFMG01WIA_3050 | -
ATP:nicotinamide-nucleotide adenylyltransferase | H(+) + ATP + beta-nicotinamide D-ribonucleotide <=> diphosphate(3-) + NAD(+) | intracellular | 2.7.7.1, 2.7.7.18 | HFMG01WIA_3050 | -
ATP:NAD+ 2'-phosphotransferase | H(+) + NADP(+) + ADP <=> ATP + NAD(+) | intracellular | 2.7.1.23 | HFMG01WIA_4080 | -
NADPH:NAD+ oxidoreductase | NADPH + NAD(+) <=> NADH(2-) + NADP(+) | intracellular | 1.6.1.1, 1.6.1.2 | HFMG01WIA_4080 | -
N-Ribosylnicotinamide:orthophosphate ribosyltransferase | H(+) + nicotinamide + alpha-D-ribose 1-phosphate(2-) <=> beta-nicotinamide D-riboside + phosphate | intracellular | 2.4.2.1 | HFMG01WIA_4389 | -